Thiamine metabolism in Gardnerella vaginalis 409-05
Subsystem of 553190.4 (emmamglass/Gardnerella_Pangenome), a genome-scale metabolic model of Gardnerella vaginalis 409-05. It holds 8 reactions and 6 genes.
The model file names no subsystems; reactions are grouped by the subsystem or pathway that their identifiers have in BiGG, VMH, KEGG or MetaCyc, so a group may be only a fragment of its pathway.
The model names genes by KEGG entries, such as gva:HMPREF0424_1286. These are probably homologs, not this organism's own genes.

- Glycine → Iminoglycine + 2 H+ in the cytosol. glycine oxidase (EC 1.4.3.19), encoded by gva:HMPREF0424_1286.
- Toxopyrimidine → AIR in the cytosol. rxn02485, encoded by gva:HMPREF0424_0892.
- ATP + Toxopyrimidine ⇌ ADP + H+ + 4-Amino-5-phosphomethyl-2-methylpyrimidine in the cytosol. Hydroxymethylpyrimidine Kinase (Phosphorylating) (EC 2.7.1.49), encoded by gva:HMPREF0424_1159.
- 4-Amino-5-phosphomethyl-2-methylpyrimidine + ATP ⇌ 4-Amino-2-methyl-5-diphosphomethylpyrimidine + ADP in the cytosol. Hydroxymethylpyrimidine Phosphokinase (EC 2.7.4.7), encoded by gva:HMPREF0424_1159.
- 4-Methyl-5--2-hydroxyethyl-thiazole + ATP ⇌ 4-Methyl-5--2-phosphoethyl-thiazole + ADP + H+ in the cytosol. Hydroxyethylthiazole Kinase (EC 2.7.1.50), encoded by gva:HMPREF0424_1158.
- Thiamine phosphate + H2O → Thiamin + Phosphate + H+ in the cytosol. Rxnqt-4191.D (EC 3.1.3.-, 3.1.3.100, 3.1.3.2), encoded by psuu:Psuf_007680.
- ATP + Thiamin ⇌ AMP + TPP + H+ in the cytosol. Thiamine Pyrophosphokinase (EC 2.7.6.2), encoded by gva:HMPREF0424_0473.
- TPP + H2O ⇌ Phosphate + H+ + Thiamine phosphate in the cytosol. Thiamin Diphosphate Phosphohydrolase (EC 3.6.1.15), encoded by psuu:Psuf_007680.

Genes: gva:HMPREF0424_1286, psuu:Psuf_007680, gva:HMPREF0424_0473, gva:HMPREF0424_0892, gva:HMPREF0424_1159, gva:HMPREF0424_1158